L-isoleucine biosynthesis II in an organism or community that the file does not name
Subsystem of Generated by homology with MetaCyc database (JunGeng/Microbiota-D3), a genome-scale metabolic model of an organism or community that the file does not name. It holds 3 reactions and 5 genes.

reaction | equation | compartment | EC | gene rule | PMID
DIHYDROXYMETVALDEHYDRAT-RXN: 2,3-dihydroxy-3-methylvalerate hydro-lyase;(R)-2,3-dihydroxy-3-methylpentanoate dehydratase;dihydroxy-acid dehydratase | (R)-2,3-dihydroxy-3-methylpentanoate => (S)-3-methyl-2-oxopentanoate + H2O | system | 4.2.1.9 | WP_003530214.1 | -
ACETOOHBUTSYN-RXN: (S)-2-aceto-2-hydroxybutanoate synthase;acetohydroxybutanoate synthase;pyruvate:2-oxobutanoate acetaldehydetransferase (decarboxylating) | 2-oxobutanoate + H+ + pyruvate => (S)-2-aceto-2-hydroxybutanoate + CO2 | system | 2.2.1.6 | WP_003527160.1 or WP_003527162.1 or WP_044927754.1 | -
RXN-7743: (R)-citramalate synthase | acetyl-CoA + pyruvate + H2O => CoA + (R)-citramalate + H+ | system | 2.3.1.182 | WP_003527540.1 | -

Genes: WP_003530214.1, WP_003527160.1, WP_003527162.1, WP_044927754.1, WP_003527540.1